Valine, leucine and isoleucine degradation in Thermotoga profunda AZM34c06
Subsystem of KBase model GCF_000828675.1, a genome-scale metabolic model of Thermotoga profunda AZM34c06. It holds 10 reactions and 3 genes.
The model file names no subsystems; reactions are grouped by the subsystem or pathway that their identifiers have in BiGG, VMH, KEGG or MetaCyc, so a group may be only a fragment of its pathway.

- L-methylmalonyl-CoA <-> D-methylmalonyl-CoA in the cytosol. Methylmalonyl-CoA epimerase (EC 5.1.99.1), encoded by TSP02S_RS00295.
- L-methylmalonyl-CoA <-> Succinyl-CoA in the cytosol. (R)-Methylmalonyl-CoA CoA-carbonylmutase (EC 5.4.99.2), encoded by TSP02S_RS03710.
- Acetyl-CoA + Propionyl-CoA <-> CoA + 2-Methylacetoacetyl-CoA in the cytosol. acetyl-CoA:propanoyl-CoA 2-C-acetyltransferase (EC 2.3.1.16, 2.3.1.9), encoded by TSP02S_RS00035.
- NADH + H+ + 2-Methylacetoacetyl-CoA -> NAD + 2-methyl-3-hydroxy-butyryl-CoA in the cytosol. (2S,3S)-3-hydroxy-2-methylbutanoyl-CoA:NAD+ oxidoreductase (EC 1.1.1.178, 1.1.1.35), no gene assigned.
- 2-methyl-3-hydroxy-butyryl-CoA -> H2O + Tiglyl-CoA in the cytosol. (2S,3S)-3-Hydroxy-2-methylbutanoyl-CoA hydro-liase (EC 4.2.1.17), no gene assigned.
- NADH + NH3 + H+ + 3-Methyl-2-oxobutanoate -> H2O + NAD + L-Valine in the cytosol. L-Valine:NAD+ oxidoreductase(deaminating) (EC 1.4.1.-, 1.4.1.23, 1.4.1.9), no gene assigned.
- NADH + NH3 + H+ + 4MOP -> H2O + NAD + L-Leucine in the cytosol. L-leucine:NAD+ oxidoreductase(deaminating) (EC 1.4.1.9), no gene assigned.
- L-Glutamate + 3MOP -> 2-Oxoglutarate + L-Isoleucine in the cytosol. L-Isoleucine:2-oxoglutarate aminotransferase (EC 2.6.1.42), no gene assigned.
- HMG-CoA -> H2O + 3-Methylglutaconyl-CoA in the cytosol. (S)-3-Hydroxy-3-methylglutaryl-CoA hydro-lyase (trans-3-methylglutaconyl-CoA-forming) (EC 4.2.1.18), no gene assigned.
- ADP + Phosphate + H+ + 3-Methylglutaconyl-CoA -> ATP + H2CO3 + Dimethylacryloyl-CoA in the cytosol. 3-Methylcrotonoyl-CoA:carbon-dioxide ligase (ADP-forming) (EC 6.4.1.4), no gene assigned.